One subsystem of MEint14260_SEED_model (celawson87/reverseEcology), a genome-scale metabolic model of an organism or community that the file does not name: 7 reactions and 6 genes.
The model file names no subsystems; reactions are grouped by the subsystem or pathway that their identifiers have in BiGG, VMH, KEGG or MetaCyc, so a group may be only a fragment of its pathway.

reaction | equation | compartment | EC | gene rule | PMID
N2-Acetyl-L-ornithine:2-oxoglutarate aminotransferase | 2-Oxoglutarate + N-Acetylornithine <-> 2-Acetamido-5-oxopentanoate + L-Glutamate | cytosol_0 | 2.6.1.11 | kb|g.261655.CDS.1155 | -
4-aminobutanal:NAD+ 1-oxidoreductase | 4-Aminobutanal + H2O + NAD -> 2 H+ + NADH + GABA | cytosol_0 | 1.2.1.3 | kb|g.261655.CDS.87 | -
Carbamoyl-phosphate:L-ornithine carbamoyltransferase | Ornithine + Carbamoylphosphate -> 2 H+ + Phosphate + Citrulline | cytosol_0 | 2.1.3.3 | kb|g.261655.CDS.1156 | -
ATP:N-acetyl-L-glutamate 5-phosphotransferase | H+ + ATP + N-Acetyl-L-glutamate <-> n-acetylglutamyl-phosphate + ADP | cytosol_0 | 2.7.2.8 | kb|g.261655.CDS.1154 | -
N-Acetyl-L-glutamate-5-semialdehyde:NADP+ 5-oxidoreductase | n-acetylglutamyl-phosphate + NADPH -> NADP + 2-Acetamido-5-oxopentanoate + Phosphate | cytosol_0 | 1.2.1.38 | kb|g.261655.CDS.1153 | -
Agmatine amidinohydrolase | H2O + Agmatine -> Putrescine + Urea | cytosol_0 | 3.5.3.11 | kb|g.261655.CDS.484 | -
L-glutamate 5-semialdehyde dehydratase (spontaneous) | L-Glutamate5-semialdehyde -> H+ + H2O + 1-Pyrroline-5-carboxylate | cytosol_0 | - | unknown gene | -

Genes: kb|g.261655.CDS.1155, kb|g.261655.CDS.1153, kb|g.261655.CDS.87, kb|g.261655.CDS.1156, kb|g.261655.CDS.1154, kb|g.261655.CDS.484

Subsystem: Arginine and proline metabolism